One subsystem of NP_bin_25_pep (JianfengLiu1/Biohydrogen_GEMs_iMeta), a genome-scale metabolic model of an organism or community that the file does not name: 34 reactions and 7 genes.
The model file names no subsystems; reactions are grouped by the subsystem or pathway that their identifiers have in BiGG, VMH, KEGG or MetaCyc, so a group may be only a fragment of its pathway.

reaction | equation | compartment | EC | gene rule | PMID
Acyl-(acyl carrier protein):phosphate acyltransferase (C12:0) | Dodecanoyl-ACP (n-C12:0ACP) + H+ + Phosphate → Acyl carrier protein + Dodecanoly-phosphate (n-C12:0) | cytosol | - | NP_bin_25_GM001705 | -
Acyl-phosphate:glycerol-3-phosphate acyltransferase (C12:0) | Dodecanoly-phosphate (n-C12:0) + Glycerol 3-phosphate → 1-dodecanoyl-sn-glycerol 3-phosphate + H+ + Phosphate | cytosol | - | NP_bin_25_GM000207 | -
1-tetradecanoyl-sn-glycerol 3-phosphate O-acyltransferase (n-C12:0) | 1-dodecanoyl-sn-glycerol 3-phosphate + Dodecanoyl-ACP (n-C12:0ACP) → Acyl carrier protein + 1,2-didodecanoyl-sn-glycerol 3-phosphate | cytosol | 2.3.1.51 | - | -
CDP-diacylglycerol synthetase (n-C12:0) | CTP + H+ + 1,2-didodecanoyl-sn-glycerol 3-phosphate → CDP-1,2-didodecanoylglycerol + Diphosphate | cytosol | 2.7.7.41 | NP_bin_25_GM001568 | -
Phosphatidylglycerol synthase (n-C12:0) | CDP-1,2-didodecanoylglycerol + Glycerol 3-phosphate → CMP + H+ + Phosphatidylglycerophosphate (didodecanoyl, n-C12:0) | cytosol | 2.7.8.5 | NP_bin_25_GM000491 | -
Acyl-(acyl carrier protein):phosphate acyltransferase (C16:1) | H+ + Cis-hexadec-9-enoyl-[acyl-carrier protein] (n-C16:1) + Phosphate → Acyl carrier protein + Hexadecanoyl-phosphate (n-C16:1) | cytosol | - | NP_bin_25_GM001705 | -
Acyl-phosphate:glycerol-3-phosphate acyltransferase (C16:1) | Glycerol 3-phosphate + Hexadecanoyl-phosphate (n-C16:1) → 1-hexadec-9-enoyl-sn-glycerol 3-phosphate + H+ + Phosphate | cytosol | - | NP_bin_25_GM000207 | -
1-hexadec-7-enoyl-sn-glycerol 3-phosphate O-acyltransferase (n-C16:1) | 1-hexadec-9-enoyl-sn-glycerol 3-phosphate + Cis-hexadec-9-enoyl-[acyl-carrier protein] (n-C16:1) → Acyl carrier protein + 1,2-dihexadec-9-enoyl-sn-glycerol 3-phosphate | cytosol | 2.3.1.51 | - | -
CDP-diacylglycerol synthetase (n-C16:1) | CTP + H+ + 1,2-dihexadec-9-enoyl-sn-glycerol 3-phosphate → CDP-1,2-dihexadec-9-enoylglycerol + Diphosphate | cytosol | 2.7.7.41 | NP_bin_25_GM001568 | -
Phosphatidylglycerol synthase (n-C16:1) | CDP-1,2-dihexadec-9-enoylglycerol + Glycerol 3-phosphate → CMP + H+ + Phosphatidylglycerophosphate (dihexadec-9-enoyl, n-C16:1) | cytosol | 2.7.8.5 | NP_bin_25_GM000491 | -
Phosphatidylglycerol phosphate phosphatase (n-C16:1) | H2O + Phosphatidylglycerophosphate (dihexadec-9-enoyl, n-C16:1) → Phosphatidylglycerol (dihexadec-9-enoyl, n-C16:1) + Phosphate | cytosol | 3.1.3.27 | - | -
Diacylglycerol kinase (n-C14:0) | 1,2-Diacyl-sn-glycerol (ditetradecanoyl, n-C14:0) + ATP → ADP + H+ + 1,2-ditetradecanoyl-sn-glycerol 3-phosphate | cytosol | - | - | -
CDP-diacylglycerol synthetase (n-C14:0) | CTP + H+ + 1,2-ditetradecanoyl-sn-glycerol 3-phosphate → CDP-1,2-ditetradecanoylglycerol + Diphosphate | cytosol | 2.7.7.41 | NP_bin_25_GM001568 | -
CDP-Diacylglycerol pyrophostatase (n-C14:0) | CDP-1,2-ditetradecanoylglycerol + H2O → CMP + 2 H+ + 1,2-ditetradecanoyl-sn-glycerol 3-phosphate | cytosol | 3.6.1.26 | - | -
Diacylglycerol kinase (n-C16:0) | 1,2-Diacyl-sn-glycerol (dihexadecanoyl, n-C16:0) + ATP → ADP + H+ + 1,2-dihexadecanoyl-sn-glycerol 3-phosphate | cytosol | 2.7.1.107 | NP_bin_25_GM001386 | -
CDP-diacylglycerol synthetase (n-C16:0) | CTP + H+ + 1,2-dihexadecanoyl-sn-glycerol 3-phosphate → CDP-1,2-dihexadecanoylglycerol + Diphosphate | cytosol | 2.7.7.41 | NP_bin_25_GM001568 | -
CDP-Diacylglycerol pyrophostatase (n-C16:0) | CDP-1,2-dihexadecanoylglycerol + H2O → CMP + 2 H+ + 1,2-dihexadecanoyl-sn-glycerol 3-phosphate | cytosol | 3.6.1.26 | - | -
Glycerol 3 phosphate dehydrogenase  NAD | Dihydroxyacetone phosphate + H+ + NADH ⇌ Glycerol 3-phosphate + NAD+ | cytosol | 1.1.1.8, 1.1.1.94 | NP_bin_25_GM000828 | -
Glycerol-3-phosphate acyltransferase (C12:0) | Dodecanoyl-ACP (n-C12:0ACP) + Glycerol 3-phosphate → 1-dodecanoyl-sn-glycerol 3-phosphate + Acyl carrier protein | cytosol | 2.3.1.15 | NP_bin_25_GM001705 | -
Glycerol-3-phosphate acyltransferase (C16:1) | Glycerol 3-phosphate + Cis-hexadec-9-enoyl-[acyl-carrier protein] (n-C16:1) → 1-hexadec-9-enoyl-sn-glycerol 3-phosphate + Acyl carrier protein | cytosol | 2.3.1.15 | NP_bin_25_GM001705 | -
Glycerophosphodiester phosphodiesterase (Glycerophosphocholine) | Sn-Glycero-3-phosphocholine + H2O → Choline + Glycerol 3-phosphate + H+ | cytosol | 3.1.4.2, 3.1.4.46 | NP_bin_25_GM001864 | -
Glycerophosphodiester phosphodiesterase (Glycerophosphoethanolamine) | Sn-Glycero-3-phosphoethanolamine + H2O → Ethanolamine + Glycerol 3-phosphate + H+ | cytosol | 3.1.4.2, 3.1.4.46 | NP_bin_25_GM001864 | -
Glycerophosphodiester phosphodiesterase (Glycerophosphoinositol) | Sn-Glycero-3-phospho-1-inositol + H2O → Glycerol 3-phosphate + H+ + Myo-Inositol | cytosol | 3.1.4.44 | NP_bin_25_GM001864 | -
Lysophospholipase L2 (2-acylglycerophosphoglycerol, n-C16:1) | 2-Acyl-sn-glycero-3-phosphoglycerol (n-C16:1) + H2O → Glycerophosphoglycerol + H+ + Hexadecenoate (n-C16:1) | cytosol | - | - | -
Glycerophosphodiester phosphodiesterase (Glycerophosphoglycerol) | Glycerophosphoglycerol + H2O → Glycerol 3-phosphate + Glycerol + H+ | cytosol | 3.1.4.46 | NP_bin_25_GM001864 | -
Phosphatidate phosphatase (periplasmic, n-C14:0) | H2O + 1,2-ditetradecanoyl-sn-glycerol 3-phosphate → 1,2-Diacyl-sn-glycerol (ditetradecanoyl, n-C14:0) + Phosphate | periplasm | - | - | -
Phosphatidate phosphatase (periplasmic, n-C16:0) | H2O + 1,2-dihexadecanoyl-sn-glycerol 3-phosphate → 1,2-Diacyl-sn-glycerol (dihexadecanoyl, n-C16:0) + Phosphate | periplasm | 3.1.3.4 | - | -
Phosphatidylglycerol phosphate phosphatase (periplasm, n-C14:0) | H2O + Phosphatidylglycerophosphate (didodecanoyl, n-C12:0) → Phosphatidylglycerol (didodecanoyl, n-C12:0) + Phosphate | periplasm | 3.1.3.27 | - | -
Phospholipase A2 (phosphatidylglycerol, n-C12:0) (periplasm) | H2O + Phosphatidylglycerol (didodecanoyl, n-C12:0) → 1-Acyl-sn-glycero-3-phosphoglycerol (n-C12:0) + Dodecanoate (n-C12:0) + H+ | periplasm | - | - | -
Lysophospholipase L1 (2-acylglycerophosphoglycerol, n-C12:0) (periplasm) | 1-Acyl-sn-glycero-3-phosphoglycerol (n-C12:0) + H2O → Dodecanoate (n-C12:0) + Glycerophosphoglycerol + H+ | periplasm | - | - | -
Phosphatidylglycerol phosphate phosphatase (periplasm, n-C16:1) | H2O + Phosphatidylglycerophosphate (dihexadec-9-enoyl, n-C16:1) → Phosphatidylglycerol (dihexadec-9-enoyl, n-C16:1) + Phosphate | periplasm | 3.1.3.27 | - | -
Phospholipase A1 (phosphatidylglycerol, n-C16:1) (periplasm) | H2O + Phosphatidylglycerol (dihexadec-9-enoyl, n-C16:1) → 2-Acyl-sn-glycero-3-phosphoglycerol (n-C16:1) + H+ + Hexadecenoate (n-C16:1) | periplasm | - | - | -
CDP-Diacylglycerol pyrophostatase (n-C18:1) | CDP-1,2-dioctadec-11-enoylglycerol + H2O → CMP + 2 H+ + 1,2-dioctadec-11-enoyl-sn-glycerol 3-phosphate | cytosol | 3.6.1.26 | - | -
CDP-diacylglycerol synthetase (n-C18:1) | CTP + H+ + 1,2-dioctadec-11-enoyl-sn-glycerol 3-phosphate → CDP-1,2-dioctadec-11-enoylglycerol + Diphosphate | cytosol | 2.7.7.41 | NP_bin_25_GM001568 | -

Genes: NP_bin_25_GM001705, NP_bin_25_GM000207, NP_bin_25_GM001386, NP_bin_25_GM001568, NP_bin_25_GM000828, NP_bin_25_GM001864, NP_bin_25_GM000491

Subsystem: Glycerophospholipid metabolism